# Metabolic pathways - Sinorhizobium kummerowiae (part 5 of 9)
KEGG pathway skm01100
Organism: Sinorhizobium kummerowiae (Prokaryotes > Bacteria > Alphaproteobacteria > Sinorhizobium)
The steps and any description are KEGG's general ones. This genome's genes are matched to them by orthology.

Ubiquinone biosynthesis, prokaryotes, chorismate (+ polyprenyl-PP) => ubiquinol (module M00117, partly present):
(7) 2-Methoxy-6-all-trans-polyprenyl-1,4-benzoquinol <=> 5-Methoxy-2-methyl-3-(all-trans-polyprenyl)benzene-1,4-diol. S-Adenosyl-L-methionine + 2-Methoxy-6-all-trans-polyprenyl-1,4-benzoquinol <=> S-Adenosyl-L-homocysteine + 5-Methoxy-2-methyl-3-(all-trans-polyprenyl)benzene-1,4-diol (R09737, EC 2.1.1.201). Catalysed by demethylmenaquinone methyltransferase / 2-methoxy-6-polyprenyl-1,4-benzoquinol methylase: ubiE (PZL22_003981).
(8) 5-Methoxy-2-methyl-3-(all-trans-polyprenyl)benzene-1,4-diol <=> 3-Demethylubiquinol. Reaction R12067. No gene is listed for this step.
(9) 3-Demethylubiquinol <=> Ubiquinol. S-Adenosyl-L-methionine + 3-Demethylubiquinol <=> S-Adenosyl-L-homocysteine + Ubiquinol (R12657, EC 2.1.1.64). Catalysed by 2-polyprenyl-6-hydroxyphenyl methylase / 3-demethylubiquinone-9 3-methyltransferase: ubiG.

Pyrimidine deoxyribonucleotide biosynthesis, UDP => dTTP (module M00938, partly present):
(1) UDP <=> dUDP. Reaction R02018 (PZL22_001717), as in step 7 of module M00053.
(2) dUDP <=> dUTP. Reaction R02331 (ndk), as in step 8 of module M00053.
(3) dUTP <=> dUMP. dUTP + H2O <=> dUMP + Diphosphate (R02100, EC 3.6.1.23). Catalysed by dUTP diphosphatase: dut (PZL22_003962).
(4) dUMP <=> dTMP. dUMP + 5,10-Methylenetetrahydrofolate <=> Dihydrofolate + dTMP (R02101, EC 2.1.1.45). Catalysed by thymidylate synthase: PZL22_002461.
(5) dTMP <=> dTDP. ATP + dTMP <=> ADP + dTDP (R02094, EC 2.7.4.9). Catalysed by dTMP kinase: tmk (PZL22_001769).
(6) dTDP <=> dTTP. ATP + dTDP <=> ADP + dTTP (R02093, EC 2.7.4.6). Catalysed by nucleoside-diphosphate kinase: ndk.

Pyridoxal phosphate biosynthesis, erythrose-4P => pyridoxal-P (module M00124, partly present):
(1) D-Erythrose 4-phosphate <=> 4-Phospho-D-erythronate. Reaction R01825. No gene is listed for this step.
(2) 4-Phospho-D-erythronate <=> 2-Oxo-3-hydroxy-4-phosphobutanoate. Reaction R04210. No gene is listed for this step.
(3) 2-Oxo-3-hydroxy-4-phosphobutanoate <=> O-Phospho-4-hydroxy-L-threonine. O-Phospho-4-hydroxy-L-threonine + 2-Oxoglutarate <=> 2-Oxo-3-hydroxy-4-phosphobutanoate + L-Glutamate (R05085, EC 2.6.1.52). Catalysed by phosphoserine aminotransferase: PZL22_003034.
(4) O-Phospho-4-hydroxy-L-threonine <=> 2-Amino-3-oxo-4-phosphonooxybutyrate. O-Phospho-4-hydroxy-L-threonine + NAD+ <=> 2-Amino-3-oxo-4-phosphonooxybutyrate + NADH + H+ (R05681, EC 1.1.1.262). Catalysed by 4-hydroxythreonine-4-phosphate dehydrogenase: PZL22_000677, pdxA (PZL22_004768).
(5) 2-Amino-3-oxo-4-phosphonooxybutyrate <=> 3-Amino-2-oxopropyl phosphate. 2-Amino-3-oxo-4-phosphonooxybutyrate <=> 3-Amino-2-oxopropyl phosphate + CO2 (R07406, EC 1.1.1.262). Catalysed by 4-hydroxythreonine-4-phosphate dehydrogenase: PZL22_000677, pdxA.
(6) 3-Amino-2-oxopropyl phosphate <=> Pyridoxine phosphate. 3-Amino-2-oxopropyl phosphate + 1-Deoxy-D-xylulose 5-phosphate <=> Pyridoxine phosphate + Orthophosphate + 2 H2O (R05838, EC 2.6.99.2). Catalysed by pyridoxine 5-phosphate synthase: PZL22_002420.
(7) Pyridoxine phosphate <=> Pyridoxal phosphate. Pyridoxine phosphate + Oxygen <=> Hydrogen peroxide + Pyridoxal phosphate (R00278, EC 1.4.3.5). Catalysed by pyridoxamine 5'-phosphate oxidase: pdxH (PZL22_004506).

Purine degradation, xanthine => urea (module M00546, partly present):
(1) Xanthine <=> Urate. Reaction R02103 (PZL22_000909, PZL22_000171, PZL22_000235, PZL22_001159, PZL22_005614, PZL22_000170, PZL22_000236, PZL22_001160, PZL22_005613, xdhA, xdhB, PZL22_000169, PZL22_000237, PZL22_001161, paoA), as in step 7 of module M00958.
(2) Urate <=> 5-Hydroxyisourate. Urate + NADH + H+ + Oxygen <=> 5-Hydroxyisourate + NAD+ + H2O (R09514, EC 1.14.13.113). Catalysed by FAD-dependent urate hydroxylase: PZL22_001050.
(3) 5-Hydroxyisourate <=> 5-Hydroxy-2-oxo-4-ureido-2,5-dihydro-1H-imidazole-5-carboxylate. 5-Hydroxyisourate + H2O <=> 5-Hydroxy-2-oxo-4-ureido-2,5-dihydro-1H-imidazole-5-carboxylate (R06601, EC 3.5.2.17). Catalysed by 5-hydroxyisourate hydrolase: uraH (PZL22_000050), uraH (PZL22_000387).
(4) 5-Hydroxy-2-oxo-4-ureido-2,5-dihydro-1H-imidazole-5-carboxylate <=> (S)-Allantoin. Reaction R06604. No gene is listed for this step.
(5) (S)-Allantoin <=> Allantoate. (S)-Allantoin + H2O <=> Allantoate (R02425, EC 3.5.2.5). Catalysed by allantoinase: puuE (PZL22_000049), puuE (PZL22_000390).
(6) Allantoate <=> Urea. Allantoate + H2O <=> (S)-Ureidoglycolate + Urea (R02422, EC 3.5.3.4). Catalysed by allantoicase: alc (PZL22_000048).

Thiamine biosynthesis, prokaryotes, AIR (+ DXP/glycine) => TMP/TPP (module M00895, partly present):
(1) Sulfur-carrier protein <=> Adenylyl-[sulfur-carrier protein]. Reaction R07459. No gene is listed for this step.
(2) Adenylyl-[sulfur-carrier protein] <=> Thiocarboxy-[sulfur-carrier protein]. Reaction R07461. No gene is listed for this step.
(3) New starting compound: Glycine <=> Iminoglycine. Glycine + Oxygen <=> Iminoglycine + Hydrogen peroxide (R07463, EC 1.4.3.19). Catalysed by glycine oxidase: thiO (PZL22_000732).
(4) 1-Deoxy-D-xylulose 5-phosphate + Iminoglycine + Thiocarboxy-[sulfur-carrier protein] <=> 2-[(2R,5Z)-2-Carboxy-4-methylthiazol-5(2H)-ylidene]ethyl phosphate. 1-Deoxy-D-xylulose 5-phosphate + Iminoglycine + Thiocarboxy-[sulfur-carrier protein] <=> 2-[(2R,5Z)-2-Carboxy-4-methylthiazol-5(2H)-ylidene]ethyl phosphate + Sulfur-carrier protein + 2 H2O (R10247, EC 2.8.1.10). Catalysed by thiazole synthase: PZL22_000734.
(5) 2-[(2R,5Z)-2-Carboxy-4-methylthiazol-5(2H)-ylidene]ethyl phosphate <=> 2-(2-Carboxy-4-methylthiazol-5-yl)ethyl phosphate. Reaction R09977. No gene is listed for this step.
(6) New starting compound: Aminoimidazole ribotide <=> 4-Amino-2-methyl-5-(phosphooxymethyl)pyrimidine. Aminoimidazole ribotide + S-Adenosyl-L-methionine <=> 4-Amino-2-methyl-5-(phosphooxymethyl)pyrimidine + 5'-Deoxyadenosine + L-Methionine + Formate + CO (R03472, EC 4.1.99.17). Catalysed by phosphomethylpyrimidine synthase: thiC (PZL22_000731).
(7) 4-Amino-2-methyl-5-(phosphooxymethyl)pyrimidine <=> 4-Amino-5-hydroxymethyl-2-methylpyrimidine diphosphate. ATP + 4-Amino-2-methyl-5-(phosphooxymethyl)pyrimidine <=> ADP + 4-Amino-5-hydroxymethyl-2-methylpyrimidine diphosphate (R04509, EC 2.7.4.7). Catalysed by hydroxymethylpyrimidine/phosphomethylpyrimidine kinase: thiD (PZL22_000335).
(8) 4-Amino-5-hydroxymethyl-2-methylpyrimidine diphosphate + 2-(2-Carboxy-4-methylthiazol-5-yl)ethyl phosphate <=> Thiamin monophosphate. 4-Amino-5-hydroxymethyl-2-methylpyrimidine diphosphate + 2-(2-Carboxy-4-methylthiazol-5-yl)ethyl phosphate <=> Thiamin monophosphate + Diphosphate + CO2 (R10712, EC 2.5.1.3). Catalysed by thiamine-phosphate pyrophosphorylase: PZL22_000735, PZL22_003084.
(9) Thiamin monophosphate <=> Thiamin diphosphate. Reaction R00617. No gene is listed for this step.

Methylcitrate cycle (module M00982, partly present):
(1) Oxaloacetate + Propanoyl-CoA <=> 2-Methylcitrate. Reaction R00931. No gene is listed for this step.
(2) 2-Methylcitrate <=> 2-Methyl-trans-aconitate. Reaction R11263. No gene is listed for this step.
(3) 2-Methyl-trans-aconitate <=> (Z)-But-2-ene-1,2,3-tricarboxylate. Reaction R11264. No gene is listed for this step.
(4) (Z)-But-2-ene-1,2,3-tricarboxylate <=> (2S,3R)-3-Hydroxybutane-1,2,3-tricarboxylate. (2S,3R)-3-Hydroxybutane-1,2,3-tricarboxylate <=> (Z)-But-2-ene-1,2,3-tricarboxylate + H2O (R04425, EC 4.2.1.99). Catalysed by aconitate hydratase A / 2-methylisocitrate dehydratase: acnA.
(5) (2S,3R)-3-Hydroxybutane-1,2,3-tricarboxylate <=> Succinate. (2S,3R)-3-Hydroxybutane-1,2,3-tricarboxylate <=> Pyruvate + Succinate (R00409, EC 4.1.3.30). Catalysed by isocitrate/methylisocitrate lyase: aceA.
(6) Succinate <=> Fumarate. Reaction R02164 (sdhA, PZL22_003391, sdhC, sdhD), as in step 8 of module M00009.
(7) Fumarate <=> (S)-Malate. Reaction R01082 (fumC), as in step 9 of module M00009.
(8) (S)-Malate <=> Oxaloacetate. Reaction R00342 (mdh), as in step 10 of module M00009.

GABA (gamma-Aminobutyrate) shunt (module M00027, partly present):
(1) L-Glutamate <=> 4-Aminobutanoate. Reaction R00261. No gene is listed for this step.
(2) 4-Aminobutanoate <=> Succinate semialdehyde. 4-Aminobutanoate + 2-Oxoglutarate <=> Succinate semialdehyde + L-Glutamate (R01648, EC 2.6.1.19). Catalysed by 4-aminobutyrate aminotransferase: PZL22_000111, PZL22_002885. Alternatively: 4-Aminobutanoate + Pyruvate <=> Succinate semialdehyde + L-Alanine (R10178, EC 2.6.1.96). Catalysed by 4-aminobutyrate---pyruvate transaminase: PZL22_001143.
(3) Succinate semialdehyde <=> Succinate. Succinate semialdehyde + NAD+ + H2O <=> Succinate + NADH + H+ (R00713, EC 1.2.1.16). Catalysed by succinate-semialdehyde dehydrogenase / glutarate-semialdehyde dehydrogenase: PZL22_000017, PZL22_000110, PZL22_001142, gabD (PZL22_003624), PZL22_005230, PZL22_005787, PZL22_006132. Alternatively: Succinate semialdehyde + NADP+ + H2O <=> Succinate + NADPH + H+ (R00714, EC 1.2.1.16, 1.2.1.79). Catalysed by succinate-semialdehyde dehydrogenase / glutarate-semialdehyde dehydrogenase: PZL22_000017, PZL22_000110, PZL22_001142, gabD, PZL22_005230, PZL22_005787, PZL22_006132.

Assimilatory sulfate reduction, sulfate => H2S (module M00176, partly present):
(1) Sulfate <=> Adenylyl sulfate. ATP + Sulfate <=> Diphosphate + Adenylyl sulfate (R00529, EC 2.7.7.4). Catalysed by bifunctional enzyme CysN/CysC: nodQ (PZL22_001396), nodQ (PZL22_006162); sulfate adenylyltransferase subunit 1: cysN (PZL22_004559); sulfate adenylyltransferase subunit 2: cysD (PZL22_001395), cysD (PZL22_004560), cysD (PZL22_006161).
(2) Adenylyl sulfate <=> 3'-Phosphoadenylyl sulfate. ATP + Adenylyl sulfate <=> ADP + 3'-Phosphoadenylyl sulfate (R00509, EC 2.7.1.25). Catalysed by bifunctional enzyme CysN/CysC: nodQ.
(3) 3'-Phosphoadenylyl sulfate <=> Sulfite. Thioredoxin + 3'-Phosphoadenylyl sulfate <=> Thioredoxin disulfide + Sulfite + Adenosine 3',5'-bisphosphate (R02021, EC 1.8.4.8). Catalysed by phosphoadenosine phosphosulfate reductase: PZL22_004561.
(4) Sulfite <=> Hydrogen sulfide. Hydrogen sulfide + 3 NADP+ + 3 H2O <=> Sulfite + 3 NADPH + 3 H+ (R00858, EC 1.8.1.2). Catalysed by sulfite reductase (NADPH) hemoprotein beta-component: PZL22_001631.

Methionine degradation (module M00035, partly present):
(1) L-Methionine <=> S-Adenosyl-L-methionine. Orthophosphate + Diphosphate + S-Adenosyl-L-methionine <=> ATP + L-Methionine + H2O (R00177, EC 2.5.1.6). Catalysed by S-adenosylmethionine synthetase: metK (PZL22_004028).
(2) S-Adenosyl-L-methionine <=> S-Adenosyl-L-homocysteine. S-Adenosyl-L-methionine + DNA cytosine <=> S-Adenosyl-L-homocysteine + 5-Methylcytosine in DNA (R04858, EC 2.1.1.37). Catalysed by DNA (cytosine-5)-methyltransferase 1: PZL22_002352.
(3) S-Adenosyl-L-homocysteine <=> L-Homocysteine. S-Adenosyl-L-homocysteine + H2O <=> Adenosine + L-Homocysteine (R00192, EC 3.13.2.1). Catalysed by adenosylhomocysteinase: ahcY (PZL22_003648).
(4) L-Serine + L-Homocysteine <=> L-Cystathionine. Reaction R01290. No gene is listed for this step.

CMP-KDO biosynthesis, ribulose-5P => CMP-KDO (module M00063, partly present):
(1) D-Ribulose 5-phosphate <=> D-Arabinose 5-phosphate. D-Arabinose 5-phosphate <=> D-Ribulose 5-phosphate (R01530, EC 5.3.1.13). Catalysed by arabinose-5-phosphate isomerase: PZL22_004176.
(2) D-Arabinose 5-phosphate <=> 3-Deoxy-D-manno-octulosonate 8-phosphate. 3-Deoxy-D-manno-octulosonate 8-phosphate + Orthophosphate <=> Phosphoenolpyruvate + D-Arabinose 5-phosphate + H2O (R03254, EC 2.5.1.55). Catalysed by 2-dehydro-3-deoxyphosphooctonate aldolase (KDO 8-P synthase): kdsA (PZL22_001602).
(3) 3-Deoxy-D-manno-octulosonate 8-phosphate <=> 3-Deoxy-D-manno-octulosonate. Reaction R03350. No gene is listed for this step.
(4) 3-Deoxy-D-manno-octulosonate <=> CMP-3-deoxy-D-manno-octulosonate. CTP + 3-Deoxy-D-manno-octulosonate <=> Diphosphate + CMP-3-deoxy-D-manno-octulosonate (R03351, EC 2.7.7.38). Catalysed by 3-deoxy-manno-octulosonate cytidylyltransferase (CMP-KDO synthetase): PZL22_003839.

Pantothenate biosynthesis, valine/L-aspartate => pantothenate (module M00119, partly present):
(1) L-Valine <=> 3-Methyl-2-oxobutanoic acid. Reaction R01214 (PZL22_003837, PZL22_004588), as in step 5 of module M00019.
(2) 3-Methyl-2-oxobutanoic acid <=> 2-Dehydropantoate. 5,10-Methylenetetrahydrofolate + 3-Methyl-2-oxobutanoic acid + H2O <=> Tetrahydrofolate + 2-Dehydropantoate (R01226, EC 2.1.2.11). Catalysed by 3-methyl-2-oxobutanoate hydroxymethyltransferase: panB (PZL22_002496), PZL22_006008.
(3) 2-Dehydropantoate <=> (R)-Pantoate. Reaction R02472. No gene is listed for this step.
(4) New starting compound: L-Aspartate <=> beta-Alanine. Reaction R00489. No gene is listed for this step.
(5) (R)-Pantoate + beta-Alanine <=> Pantothenate. ATP + (R)-Pantoate + beta-Alanine <=> AMP + Diphosphate + Pantothenate (R02473, EC 6.3.2.1). Catalysed by pantoate--beta-alanine ligase: panC (PZL22_002497).

Isoleucine biosynthesis, pyruvate => 2-oxobutanoate (module M00535, partly present):
(1) Pyruvate <=> (R)-2-Methylmalate. Reaction R07399. No gene is listed for this step.
(2) (R)-2-Methylmalate <=> 2-Methylmaleate. (R)-2-Methylmalate <=> 2-Methylmaleate + H2O (R03896, EC 4.2.1.35). Catalysed by 3-isopropylmalate/(R)-2-methylmalate dehydratase large subunit: leuC; 3-isopropylmalate/(R)-2-methylmalate dehydratase small subunit: leuD.
(3) 2-Methylmaleate <=> D-erythro-3-Methylmalate. 2-Methylmaleate + H2O <=> D-erythro-3-Methylmalate (R03898, EC 4.2.1.35). Catalysed by 3-isopropylmalate/(R)-2-methylmalate dehydratase large subunit: leuC; 3-isopropylmalate/(R)-2-methylmalate dehydratase small subunit: leuD.
(4) D-erythro-3-Methylmalate <=> 2-Oxobutanoate. 2-Oxobutanoate + CO2 + NADH + H+ <=> D-erythro-3-Methylmalate + NAD+ (R00994, EC 1.1.1.85). Catalysed by 3-isopropylmalate dehydrogenase: PZL22_000011, leuB.

Hydroxyproline degradation, trans-4-hydroxy-L-proline => 2-oxoglutarate (module M00948, partly present):
(1) Hydroxyproline <=> cis-4-Hydroxy-D-proline (R03296, EC 5.1.1.8). Catalysed by 4-hydroxyproline epimerase: PZL22_001038.
(2) cis-4-Hydroxy-D-proline <=> 1-Pyrroline-4-hydroxy-2-carboxylate. Reaction R11428. No gene is listed for this step.
(3) 1-Pyrroline-4-hydroxy-2-carboxylate <=> 2,5-Dioxopentanoate. 1-Pyrroline-4-hydroxy-2-carboxylate + H2O <=> 2,5-Dioxopentanoate + Ammonia (R02280, EC 3.5.4.22). Catalysed by 1-pyrroline-4-hydroxy-2-carboxylate deaminase: PZL22_001029.
(4) 2,5-Dioxopentanoate <=> 2-Oxoglutarate. 2,5-Dioxopentanoate + NADP+ + H2O <=> 2-Oxoglutarate + NADPH + H+ (R00264, EC 1.2.1.26, 1.2.1.3). Catalysed by aldehyde dehydrogenase (NAD+): PZL22_000065, PZL22_002839, PZL22_005228, PZL22_005628; 2,5-dioxopentanoate dehydrogenase: PZL22_001032.

Thiamine salvage pathway, HMP/HET => TMP (module M00899, partly present):
(1) 5-(2-Hydroxyethyl)-4-methylthiazole <=> 4-Methyl-5-(2-phosphooxyethyl)thiazole. Reaction R04448. No gene is listed for this step.
(2) New starting compound: 4-Amino-5-hydroxymethyl-2-methylpyrimidine <=> 4-Amino-2-methyl-5-(phosphooxymethyl)pyrimidine. ATP + 4-Amino-5-hydroxymethyl-2-methylpyrimidine <=> ADP + 4-Amino-2-methyl-5-(phosphooxymethyl)pyrimidine (R03471, EC 2.7.1.49). Catalysed by hydroxymethylpyrimidine/phosphomethylpyrimidine kinase: thiD.
(3) 4-Amino-2-methyl-5-(phosphooxymethyl)pyrimidine <=> 4-Amino-5-hydroxymethyl-2-methylpyrimidine diphosphate. Reaction R04509 (thiD), as in step 7 of module M00895.
(4) 4-Amino-5-hydroxymethyl-2-methylpyrimidine diphosphate + 4-Methyl-5-(2-phosphooxyethyl)thiazole <=> Thiamin monophosphate. 4-Amino-5-hydroxymethyl-2-methylpyrimidine diphosphate + 4-Methyl-5-(2-phosphooxyethyl)thiazole <=> Diphosphate + Thiamin monophosphate (R03223, EC 2.5.1.3). Catalysed by thiamine-phosphate pyrophosphorylase: PZL22_000735, PZL22_003084.

CDP-Tyv biosynthesis, Glc-1P => CDP-Par => CDP-Tyv (module M01029, partly present):
(1) D-Glucose 1-phosphate <=> CDP-glucose. CTP + D-Glucose 1-phosphate <=> Diphosphate + CDP-glucose (R00956, EC 2.7.7.33). Catalysed by glucose-1-phosphate cytidylyltransferase: rfbF (PZL22_000463), rfbF (PZL22_001317).
(2) CDP-glucose <=> CDP-4-dehydro-6-deoxy-D-glucose. CDP-glucose <=> CDP-4-dehydro-6-deoxy-D-glucose + H2O (R02426, EC 4.2.1.45). Catalysed by CDP-glucose 4,6-dehydratase: rfbG (PZL22_000464).
(3) CDP-4-dehydro-6-deoxy-D-glucose <=> CDP-4-dehydro-3,6-dideoxy-D-glucose. Reaction R03391 or R03392. No gene is listed for this step.
(4) CDP-4-dehydro-3,6-dideoxy-D-glucose <=> CDP-3,6-dideoxy-D-glucose. Reaction R04265. No gene is listed for this step.
(5) CDP-3,6-dideoxy-D-glucose <=> CDP-3,6-dideoxy-D-mannose (R04266, EC 5.1.3.10). Catalysed by CDP-paratose 2-epimerase: PZL22_001014.

UDP-MurNAc biosynthesis, anhMurNAc => UDP-MurNAc (module M00996, partly present):
(1) 1,6-Anhydro-N-acetyl-beta-muramate <=> N-Acetylmuramic acid 6-phosphate. ATP + 1,6-Anhydro-N-acetyl-beta-muramate + H2O <=> ADP + N-Acetylmuramic acid 6-phosphate (R12755, EC 2.7.1.170). Catalysed by anhydro-N-acetylmuramic acid kinase: PZL22_001992.
(2) N-Acetylmuramic acid 6-phosphate <=> N-Acetylmuramate. Reaction R11785. No gene is listed for this step.
(3) N-Acetylmuramate <=> N-Acetylmuramic acid alpha-1-phosphate. N-Acetylmuramate + ATP <=> N-Acetylmuramic acid alpha-1-phosphate + ADP (R11024, EC 2.7.1.221). Catalysed by N-acetylmuramate 1-kinase: PZL22_003646.
(4) N-Acetylmuramic acid alpha-1-phosphate <=> UDP-N-acetylmuramate. N-Acetylmuramic acid alpha-1-phosphate + UTP <=> UDP-N-acetylmuramate + Diphosphate (R11025, EC 2.7.7.99). Catalysed by N-acetyl-alpha-D-muramate 1-phosphate uridylyltransferase: PZL22_003645.

C10-C20 isoprenoid biosynthesis, bacteria (module M00364, partly present):
(1) Dimethylallyl diphosphate + Isopentenyl diphosphate <=> Geranyl diphosphate. Dimethylallyl diphosphate + Isopentenyl diphosphate <=> Diphosphate + Geranyl diphosphate (R01658, EC 2.5.1.1). Catalysed by farnesyl diphosphate synthase: PZL22_003541.
(2) Geranyl diphosphate + Isopentenyl diphosphate <=> trans,trans-Farnesyl diphosphate. Geranyl diphosphate + Isopentenyl diphosphate <=> Diphosphate + trans,trans-Farnesyl diphosphate (R02003, EC 2.5.1.10). Catalysed by farnesyl diphosphate synthase: PZL22_003541.
(3) trans,trans-Farnesyl diphosphate + Isopentenyl diphosphate <=> Geranylgeranyl diphosphate. Reaction R02061. No gene is listed for this step.

Polyamine biosynthesis, arginine => agmatine => putrescine => spermidine (module M00133, partly present):
(1) L-Arginine <=> Agmatine. L-Arginine <=> Agmatine + CO2 (R00566, EC 4.1.1.19). Catalysed by arginine decarboxylase: PZL22_005958.
(2) Agmatine <=> Putrescine. Agmatine + H2O <=> Putrescine + Urea (R01157, EC 3.5.3.11). Catalysed by agmatinase: speB (PZL22_004861).
(3) New starting compound: S-Adenosyl-L-methionine <=> S-Adenosylmethioninamine. Reaction R00178. No gene is listed for this step.
(4) S-Adenosylmethioninamine + Putrescine <=> Spermidine. Reaction R01920. No gene is listed for this step.

Galactose degradation, Leloir pathway, galactose => alpha-D-glucose-1P (module M00632, partly present):
(1) D-Galactose <=> alpha-D-Galactose (R10619, EC 5.1.3.3). Catalysed by aldose 1-epimerase: PZL22_003449, PZL22_005675.
(2) alpha-D-Galactose <=> alpha-D-Galactose 1-phosphate. Reaction R01092. No gene is listed for this step.
(3) alpha-D-Galactose 1-phosphate + UDP-glucose <=> UDP-alpha-D-galactose + D-Glucose 1-phosphate. Reaction R00955. No gene is listed for this step.
(4) UDP-alpha-D-galactose <=> UDP-glucose. UDP-glucose <=> UDP-alpha-D-galactose (R00291, EC 5.1.3.2). Catalysed by UDP-glucose 4-epimerase: galE (PZL22_000313), PZL22_003966, galE (PZL22_004160).

Glycogen degradation, glycogen => glucose-6P (module M00855, partly present):
(1) Starch <=> D-Glucose 1-phosphate. Starch + Orthophosphate <=> Amylose + D-Glucose 1-phosphate (R02111, EC 2.4.1.1). Catalysed by glycogen phosphorylase: PZL22_003159; glycogen debranching enzyme: glgX (PZL22_003164).
(2) D-Glucose 1-phosphate <=> D-Glucose 6-phosphate (R08639, EC 5.4.2.2). Catalysed by phosphoglucomutase: PZL22_003163; phosphomannomutase / phosphoglucomutase: PZL22_001336.

GDP-Man biosynthesis, Fru-6P => GDP-Man (module M01000, partly present):
(1) D-Fructose 6-phosphate <=> D-Mannose 6-phosphate. D-Mannose 6-phosphate <=> D-Fructose 6-phosphate (R00772, EC 5.3.1.8). Catalysed by mannose-6-phosphate isomerase: pmi (PZL22_003303).
(2) D-Mannose 6-phosphate <=> D-Mannose 1-phosphate (R01818, EC 5.4.2.8). Catalysed by phosphomannomutase / phosphoglucomutase: PZL22_001336.
(3) D-Mannose 1-phosphate <=> GDP-mannose. Reaction R00885. No gene is listed for this step.

Further reactions:
- 3-Hydroxypropionyl-CoA <=> Propenoyl-CoA. 3-Hydroxypropionyl-CoA <=> Propenoyl-CoA + H2O (R03045, EC 4.2.1.17). Catalysed by enoyl-CoA hydratase: PZL22_003983; 3-hydroxyacyl-CoA dehydrogenase / enoyl-CoA hydratase / 3-hydroxybutyryl-CoA epimerase: PZL22_004137.
- Propenoyl-CoA <=> Propanoyl-CoA. Propanoyl-CoA + NADP+ <=> Propenoyl-CoA + NADPH + H+ (R00919, EC 1.3.1.-). Catalysed by acrylyl-CoA reductase (NADPH): PZL22_000428.
- Catechol <=> 2-Hydroxymuconate semialdehyde. Catechol + Oxygen <=> 2-Hydroxymuconate semialdehyde (R00816, EC 1.13.11.2). Catalysed by catechol 2,3-dioxygenase: PZL22_004602.
- 2-Hydroxymuconate <=> gamma-Oxalocrotonate (R03966, EC 5.3.2.6). Catalysed by 4-oxalocrotonate tautomerase: PZL22_000980, PZL22_002217, PZL22_004889.
- 4-Methylcatechol <=> 2-Hydroxy-5-methyl-cis,cis-muconic semialdehyde. 4-Methylcatechol + Oxygen <=> 2-Hydroxy-5-methyl-cis,cis-muconic semialdehyde (R05295, EC 1.13.11.2). Catalysed by catechol 2,3-dioxygenase: PZL22_004602.
- 2-Hydroxy-5-methyl-cis,cis-muconate <=> 2-Oxo-5-methyl-cis-muconate (R05389, EC 5.3.2.6). Catalysed by 4-oxalocrotonate tautomerase: PZL22_000980, PZL22_002217, PZL22_004889.
- Pyruvate <=> Oxaloacetate. ATP + Pyruvate + HCO3- <=> ADP + Orthophosphate + Oxaloacetate (R00344, EC 6.4.1.1). Catalysed by pyruvate carboxylase: pyc (PZL22_003550).
- Acetoacetyl-CoA <=> (R)-3-Hydroxybutanoyl-CoA. (R)-3-Hydroxybutanoyl-CoA + NADP+ <=> Acetoacetyl-CoA + NADPH + H+ (R01977, EC 1.1.1.36). Catalysed by acetoacetyl-CoA reductase: PZL22_003535.
- (2S)-Ethylmalonyl-CoA <=> (2R)-Ethylmalonyl-CoA (R09979, EC 5.1.99.1). Catalysed by methylmalonyl-CoA/ethylmalonyl-CoA epimerase: mce.
- 2-Oxoglutarate <=> L-Glutamate. L-Glutamate + NADP+ + H2O <=> 2-Oxoglutarate + Ammonia + NADPH + H+ (R00248, EC 1.4.1.13, 1.4.1.4). Catalysed by glutamate dehydrogenase (NADP+): gdhA (PZL22_005770), PZL22_006022; glutamate synthase (NADPH) large chain: gltB (PZL22_003127); glutamate synthase (NADPH) small chain: PZL22_003126.
- 5'-Methylthioadenosine <=> 5-Methylthio-D-ribose. 5'-Methylthioadenosine + H2O <=> Adenine + 5-Methylthio-D-ribose (R01401, EC 3.2.2.9). Catalysed by adenosylhomocysteine nucleosidase: PZL22_003931.
- 5-Methylthio-D-ribose <=> S-Methyl-5-thio-D-ribose 1-phosphate. ATP + 5-Methylthio-D-ribose <=> ADP + S-Methyl-5-thio-D-ribose 1-phosphate (R04143, EC 2.7.1.100). Catalysed by 5-methylthioribose kinase: mtnK (PZL22_000740).
- 5'-Methylthioadenosine <=> S-Methyl-5-thio-D-ribose 1-phosphate. 5'-Methylthioadenosine + Orthophosphate <=> Adenine + S-Methyl-5-thio-D-ribose 1-phosphate (R01402, EC 2.4.2.28). Catalysed by purine-nucleoside/S-methyl-5'-thioadenosine phosphorylase / adenosine deaminase: pgeF.
- S-Methyl-5-thio-D-ribose 1-phosphate <=> S-Methyl-5-thio-D-ribulose 1-phosphate (R04420, EC 5.3.1.23). Catalysed by methylthioribose-1-phosphate isomerase: mtnA (PZL22_000741).
- 4-Methylthio-2-oxobutanoic acid <=> L-Methionine. 4-Methylthio-2-oxobutanoic acid + L-Glutamate <=> L-Methionine + 2-Oxoglutarate (R07396, EC 2.6.1.57). Catalysed by aromatic-amino-acid transaminase: tatA.
- Geranylgeranyl diphosphate <=> Prephytoene diphosphate. 2 Geranylgeranyl diphosphate <=> Diphosphate + Prephytoene diphosphate (R02065, EC 2.5.1.32). Catalysed by 15-cis-phytoene synthase: PZL22_001702.
- Prephytoene diphosphate <=> 15-cis-Phytoene. Prephytoene diphosphate <=> Diphosphate + 15-cis-Phytoene (R04218, EC 2.5.1.32). Catalysed by 15-cis-phytoene synthase: PZL22_001702.
- trans-Anhydromevalonate 5-phosphate <=> Isopentenyl phosphate. trans-Anhydromevalonate 5-phosphate <=> Isopentenyl phosphate + CO2 (R12895, EC 4.1.1.126). Catalysed by flavin prenyltransferase: PZL22_000912.
- Phosphoenolpyruvate <=> Pyruvate. ATP + Pyruvate <=> ADP + Phosphoenolpyruvate (R00200, EC 2.7.1.40). Catalysed by pyruvate kinase: pyk (PZL22_003093).
- (5S,6S)-6-Amino-5-hydroxycyclohexa-1,3-diene-1-carboxylate <=> (1R,6S)-6-Amino-5-oxocyclohex-2-ene-1-carboxylate (R09707, EC 5.3.3.17). Catalysed by trans-2,3-dihydro-3-hydroxyanthranilate isomerase: PZL22_002373, PZL22_003072.
- 5-Oxopentanoate <=> Glutarate. 5-Oxopentanoate + NAD+ + H2O <=> Glutarate + NADH + H+ (R02401, EC 1.2.1.20). Catalysed by succinate-semialdehyde dehydrogenase / glutarate-semialdehyde dehydrogenase: PZL22_000017, PZL22_000110, PZL22_001142, gabD, PZL22_005230, PZL22_005787, PZL22_006132.
- (S)-2-Hydroxyglutarate <=> 2-Oxoglutarate. (S)-2-Hydroxyglutarate + Quinone <=> 2-Oxoglutarate + Hydroquinone (R12217, EC 1.1.5.13). Catalysed by (S)-2-hydroxyglutarate dehydrogenase: lhgO (PZL22_000877).
- Glutarate <=> Glutaryl-CoA. Glutarate + Succinyl-CoA <=> Glutaryl-CoA + Succinate (R13035, EC 2.8.3.-). Catalysed by glutaryl-CoA transferase: PZL22_000107.
- Glutaryl-CoA <=> Crotonoyl-CoA. Glutaryl-CoA + Electron-transferring flavoprotein <=> Crotonoyl-CoA + Reduced electron-transferring flavoprotein + CO2 (R02488, EC 1.3.8.6). Catalysed by glutaryl-CoA dehydrogenase: PZL22_000106.
- D-Lysine <=> 6-Amino-2-oxohexanoate (R13034). Catalysed by D-lysine oxidase: PZL22_004344.
- Delta1-Piperideine-2-carboxylate <=> L-Pipecolate. L-Pipecolate + NADP+ <=> Delta1-Piperideine-2-carboxylate + NADPH + H+ (R02203, EC 1.5.1.21). Catalysed by delta1-piperideine-2-carboxylate reductase: PZL22_001031.
- L-Pipecolate <=> (S)-2,3,4,5-Tetrahydropyridine-2-carboxylate. (S)-2,3,4,5-Tetrahydropyridine-2-carboxylate <=> L-Pipecolate (R08414). Catalysed by L-pipecolate oxidase: PZL22_002546.
- L-2-Aminoadipate 6-semialdehyde <=> L-2-Aminoadipate (R13037). Catalysed by L-aminoadipate-semialdehyde dehydrogenase: PZL22_003560.
- 2-Oxoadipate <=> (R)-2-Hydroxyglutarate. 2-Oxoadipate + Oxygen <=> (R)-2-Hydroxyglutarate + CO2 (R13011, EC 1.13.11.93). Catalysed by 2-oxoadipate dioxygenase/decarboxylase: PZL22_003558.
- D-Glycerate <=> 2-Phospho-D-glycerate. D-Glycerate + ATP <=> 2-Phospho-D-glycerate + ADP (R08572, EC 2.7.1.165). Catalysed by glycerate 2-kinase: PZL22_000597, PZL22_003564, PZL22_004967.
- D-Ribulose 1-phosphate <=> Glycerone phosphate. D-Ribulose 1-phosphate <=> Glycerone phosphate + Glycolaldehyde (R12696, EC 4.1.2.17). Catalysed by L-fuculose-phosphate aldolase: PZL22_001250, PZL22_002569.
- Demethylmenaquinol <=> Menaquinol. Demethylmenaquinol + S-Adenosyl-L-methionine <=> Menaquinol + S-Adenosyl-L-homocysteine (R09736, EC 2.1.1.163). Catalysed by demethylmenaquinone methyltransferase / 2-methoxy-6-polyprenyl-1,4-benzoquinol methylase: ubiE.
- Xylitol <=> D-Xylulose. Xylitol + NAD+ <=> D-Xylulose + NADH + H+ (R01896, EC 1.1.1.9). Catalysed by D-xylulose reductase: PZL22_002861.
- D-Xylulose <=> D-Xylulose 5-phosphate. ATP + D-Xylulose <=> ADP + D-Xylulose 5-phosphate (R01639, EC 2.7.1.17). Catalysed by xylulokinase: xylB (PZL22_003211).
- trans-Cinnamate <=> cis-3-(3-Carboxyethenyl)-3,5-cyclohexadiene-1,2-diol. trans-Cinnamate + Oxygen + NADH + H+ <=> cis-3-(3-Carboxyethenyl)-3,5-cyclohexadiene-1,2-diol + NAD+ (R06783, EC 1.14.12.19). Catalysed by 3-phenylpropionate/trans-cinnamate dioxygenase ferredoxin reductase component: PZL22_002859, PZL22_002863, PZL22_004401, PZL22_005836, PZL22_006007; 3-phenylpropionate/trans-cinnamate dioxygenase ferredoxin component: PZL22_002862, PZL22_005838, PZL22_006006.
- Coproporphyrin III <=> Fe-coproporphyrin III. Fe-coproporphyrin III + 2 H+ <=> Coproporphyrin III + Fe2+ (R11329, EC 4.99.1.9). Catalysed by protoporphyrin/coproporphyrin ferrochelatase: hemH.
- L-Formylkynurenine <=> L-Kynurenine. L-Formylkynurenine + H2O <=> Formate + L-Kynurenine (R01959, EC 3.5.1.9). Catalysed by arylformamidase: PZL22_005786.
- L-Galactose <=> L-Galactono-1,4-lactone. L-Galactose + NAD+ <=> L-Galactono-1,4-lactone + NADH + H+ (R07675, EC 1.1.1.122). Catalysed by D-threo-aldose 1-dehydrogenase: PZL22_003629, PZL22_004966.
- Oxaloacetate <=> L-Aspartate. L-Aspartate + 2-Oxoglutarate <=> Oxaloacetate + L-Glutamate (R00355, EC 2.6.1.1). Catalysed by aspartate aminotransferase: PZL22_002656, PZL22_003561.
- Glycine <=> 5-Aminolevulinate. Succinyl-CoA + Glycine <=> 5-Aminolevulinate + CoA + CO2 (R00830, EC 2.3.1.37). Catalysed by 5-aminolevulinate synthase: hemA (PZL22_003312).
- Sirohydrochlorin <=> Siroheme. Siroheme + 2 H+ <=> Fe2+ + Sirohydrochlorin (R02864, EC 4.99.1.4). Catalysed by uroporphyrin-III C-methyltransferase / precorrin-2 dehydrogenase / sirohydrochlorin ferrochelatase: PZL22_000357, cysG.
- N-Acetyl-L-citrulline <=> L-Citrulline. N-Acetyl-L-citrulline + H2O <=> Acetate + L-Citrulline (R09107, EC 3.5.1.16). Catalysed by acetylornithine deacetylase: PZL22_004348, argE.
- Anthraniloyl-CoA <=> 2-Methylquinolin-4-ol. Anthraniloyl-CoA + 2 Malonyl-CoA <=> 2-Methylquinolin-4-ol + 3 CO2 + 3 CoA (R12049, EC 2.3.1.-). Catalysed by acyl carrier protein: acpP (PZL22_001305), PZL22_004761, PZL22_005438.
- Indoleglycerol phosphate <=> Indole. Indoleglycerol phosphate <=> Indole + D-Glyceraldehyde 3-phosphate (R02340, EC 4.2.1.20). Catalysed by tryptophan synthase alpha chain: trpA; tryptophan synthase beta chain: trpB.
- Nitrogen <=> Ammonia. 16 ATP + Nitrogen + 8 Reduced ferredoxin + 8 H+ + 16 H2O <=> 16 Orthophosphate + 16 ADP + 8 Oxidized ferredoxin + 2 Ammonia + Hydrogen (R05185, EC 1.18.6.1). Catalysed by nitrogenase molybdenum-iron protein alpha chain: nifD (PZL22_006146); nitrogenase iron protein NifH: nifH (PZL22_006145); nitrogenase molybdenum-iron protein beta chain: nifK (PZL22_006147).
- Acetate <=> Acetyl-CoA. ATP + Acetate + CoA <=> AMP + Diphosphate + Acetyl-CoA (R00235, EC 6.2.1.1). Catalysed by acetyl-CoA synthetase: PZL22_002932, acs (PZL22_003596).
- L-Gulonate <=> L-Gulono-1,4-lactone. L-Gulono-1,4-lactone + H2O <=> L-Gulonate (R02933, EC 3.1.1.17). Catalysed by gluconolactonase: PZL22_001211, PZL22_005751.
- 5,10-Methylenetetrahydrofolate <=> 5-Methyltetrahydrofolate. 5-Methyltetrahydrofolate + NAD+ <=> 5,10-Methylenetetrahydrofolate + NADH + H+ (R07168, EC 1.5.1.54). Catalysed by methylenetetrahydrofolate reductase (NADH): PZL22_002234, metF (PZL22_002536).
- 5-Aminopentanal <=> 5-Aminopentanoate. 5-Aminopentanal + NAD+ + H2O <=> 5-Aminopentanoate + NADH + H+ (R12215, EC 1.2.1.19). Catalysed by aminobutyraldehyde dehydrogenase: PZL22_002603.
- Thiamine <=> Thiamin diphosphate. ATP + Thiamine <=> AMP + Thiamin diphosphate (R00619, EC 2.7.6.2). Catalysed by thiamine pyrophosphokinase: PZL22_003524.
- 2-trans,6-trans-Farnesal <=> Farnesoic acid. 2-trans,6-trans-Farnesal + NAD+ + H2O <=> Farnesoic acid + NADH + H+ (R08146, EC 1.2.1.3). Catalysed by aldehyde dehydrogenase (NAD+): PZL22_000065, PZL22_002839, PZL22_005228, PZL22_005628.
